serine biosynthesis in Arabidopsis thaliana
Subsystem of ARA (lmarmiesse/TIMViz), a genome-scale metabolic model of Arabidopsis thaliana. It holds 3 reactions and 10 genes.

1. PGLYCDEHYDROG-RXN (PGLYCDEHYDROG_RXN), EC 1.1.1.95
   NAD+ + 3-phospho-D-glycerate => H+ + NADH + 3-phospho-hydroxypyruvate  (cytosol)
   Genes: AT3G19480 or EDA9 [AT4G34200] or GQT-2493 or PGDH [AT1G17745]

2. PSERTRANSAM-RXN (PSERTRANSAM_RXN), EC 2.6.1.52
   L-glutamate + 3-phospho-hydroxypyruvate => 2-oxoglutarate + 3-phospho-L-serine  (cytosol)
   Genes: AT2G17630 or PSAT [AT4G35630]

3. RXN0-5114 (RXN0_5114), EC 3.1.3.3
   H2O + 3-phospho-L-serine => L-serine + pI  (cytosol)
   Genes: MAG1 [AT3G47810] or GQT-2525 or GQT-2524 or PSP [AT1G18640]